Phenylalanine metabolism in Streptococcus agalactiae PR06
Subsystem of AGORA2 Streptococcus agalactiae PR06, a genome-scale metabolic model of Streptococcus agalactiae PR06, version 2.01. It holds 11 reactions and 15 genes.

- D-Erythrose 4-phosphate + H2O + Phosphoenolpyruvate → 2-Dehydro-3-deoxy-D-arabino-heptonate 7-phosphate + phosphate in the cytosol. 3-deoxy-D-arabino-heptulosonate 7-phosphate synthetase (EC 4.1.2.15), encoded by unknown gene and G423_RS0103145 and unknown gene. MetaNetX MNXR1486.
- 2-Dehydro-3-deoxy-D-arabino-heptonate 7-phosphate → 3-Dehydroquinate + phosphate in the cytosol. 3-dehydroquinate synthase (EC 4.2.3.4), encoded by WP_001195736.1 or G423_RS0101890. MetaNetX MNXR1594.
- 3-Dehydroquinate → 3-Dehydroshikimate + H2O in the cytosol. 3-dehydroquinate dehydratase, irreversible (EC 4.2.1.10), encoded by G423_RS0101895. MetaNetX MNXR55233.
- 3-Dehydroshikimate + H+ + NADPH ⇌ NADP+ + Shikimate in the cytosol. shikimate dehydrogenase (EC 1.1.1.25), encoded by G423_RS0103175 or WP_001086864.1. MetaNetX MNXR55917.
- ATP + Shikimate → ADP + H+ + Shikimate 5-phosphate in the cytosol. shikimate kinase (EC 2.7.1.71), encoded by 1279012.3.63_1.peg. MetaNetX MNXR4842.
- Phosphoenolpyruvate + Shikimate 5-phosphate ⇌ 5-O-(1-Carboxyvinyl)-3-phosphoshikimate + phosphate in the cytosol. 3-phosphoshikimate 1-carboxyvinyltransferase (EC 2.5.1.19), encoded by 1279012.3.62_6.peg. MetaNetX MNXR4464.
- 5-O-(1-Carboxyvinyl)-3-phosphoshikimate → chorismate + phosphate in the cytosol. chorismate synthase (EC 4.2.3.5), encoded by 1279012.3.365_9.peg. MetaNetX MNXR1160.
- chorismate → Prephenate in the cytosol. chorismate mutase (EC 5.4.99.5), encoded by 1279012.3.1489_10.peg or 1279012.3.793_10.peg. MetaNetX MNXR1159.
- L-Arogenate + Oxaloacetate ⇌ L-aspartate + Prephenate in the cytosol. L-arogenate:2-oxoglutarate aminotransferase (EC 2.6.1.57), encoded by 1279012.3.1475_21.peg or 1279012.3.1803_18.peg. MetaNetX MNXR8691.
- 2-Oxoglutarate + L-phenylalanine ⇌ L-glutamate + keto-phenylpyruvate in the cytosol. Phenylalanine Transaminase (EC 2.6.1.1, 2.6.1.42, 2.6.1.5, 2.6.1.57, 2.6.1.58, 2.6.1.9), encoded by 1279012.3.1475_21.peg or 1279012.3.1803_18.peg. Rhea 25155; KEGG R00694; MetaNetX MNXR102631.
- H+ + L-phenylalanine → CO2 + 2-phenylethanamine in the cytosol. L-Phenylalanine Carboxy-Lyase (EC 4.1.1.28, 4.1.1.53), encoded by G423_RS0106870 or WP_000019270.1. Rhea 19720; KEGG R00699; MetaNetX MNXR102650.

Genes: 1279012.3.1489_10.peg, 1279012.3.793_10.peg, 1279012.3.365_9.peg, G423_RS0103145, WP_001195736.1, G423_RS0101890, G423_RS0101895, 1279012.3.1475_21.peg, 1279012.3.1803_18.peg, G423_RS0106870, WP_000019270.1, 1279012.3.62_6.peg, G423_RS0103175, WP_001086864.1, 1279012.3.63_1.peg